Transport, extracellular in Lactobacillus fermentum ATCC 14931
Subsystem of AGORA2 Lactobacillus fermentum ATCC 14931, a genome-scale metabolic model of Lactobacillus fermentum ATCC 14931, version 2.01. It holds 120 reactions and 81 genes.
Reactions are grouped by the subsystem they have in other AGORA2 strains.

1. 1,3-propanediol transporter via diffusion (13PPDt)
   Propane-1,3-diol [extracellular] <=> Propane-1,3-diol [cytoplasm]

2. 4-aminobenzoic acid transport via proton symport (4ABZt2)
   4-Aminobenzoate [extracellular] + H+ [extracellular] => 4-Aminobenzoate [cytoplasm] + H+ [cytoplasm]

3. 5-Fluorouracil transport via Faciliated Diffusion (5FURAt)
   5-Fluorouracil [extracellular] <=> 5-Fluorouracil [cytoplasm]

4. Acetaldehyde Reversible Transport (ACALDt)
   Acetaldehyde [extracellular] <=> Acetaldehyde [cytoplasm]

5. acetate transporter (ACtr)
   Acetate [extracellular] <=> Acetate [cytoplasm]

6. Transport of Alanine via Pat4 (ALAPAT4te)
   L-alanine [extracellular] <=> L-alanine [cytoplasm]
   Genes: 525325.3.726.peg or 525325.3.1333.peg

7. L-arginine transport via ABC system (ARGabc), EC 3.6.3.21
   L-arginine [extracellular] + ATP [cytoplasm] + H2O [cytoplasm] => ADP [cytoplasm] + L-arginine [cytoplasm] + H+ [cytoplasm] + phosphate [cytoplasm]
   Genes: 525325.3.1319_30.peg

8. Y+Lat2 Utilized Transport (r1667)
   L-arginine [extracellular] + Ornithine [cytoplasm] <=> L-arginine [cytoplasm] + Ornithine [extracellular]
   Genes: 525325.3.1080.peg or 525325.3.1178.peg or 525325.3.1711.peg

9. arsenobetaine transport in via ABC system (ARSENBabc)
   Arsenobetaine [extracellular] + ATP [cytoplasm] + H2O [cytoplasm] => ADP [cytoplasm] + Arsenobetaine [cytoplasm] + H+ [cytoplasm] + phosphate [cytoplasm]
   Genes: 525325.3.peg.1051

10. arsenite transport via diffusion (ASO3t)
   arsenite [extracellular] <=> arsenite [cytoplasm]
   Genes: 525325.3.peg.974

11. Arsenate transport via permease (ASO4t)
   arsenate [extracellular] <=> arsenate [cytoplasm]
   Genes: 525325.3.peg.974

12. Biotin transport via ABC system (BTNabc)
   ATP [cytoplasm] + Biotin [extracellular] + H2O [cytoplasm] => ADP [cytoplasm] + Biotin [cytoplasm] + H+ [cytoplasm] + phosphate [cytoplasm]
   Genes: 525325.3.772_16.peg

13. Benzamide transport via proton symport (BZAMt2r)
   Benzamide [extracellular] + H+ [extracellular] <=> Benzamide [cytoplasm] + H+ [cytoplasm]

14. beta-glucuronidase reaction product export Benzoate (BZte)
   benzoate [cytoplasm] => benzoate [extracellular]

15. calcium transport via ABC system (CA2abc), EC 3.6.3, 3.6.3.8
   ATP [cytoplasm] + calcium(2+) [extracellular] + H2O [cytoplasm] => ADP [cytoplasm] + calcium(2+) [cytoplasm] + H+ [cytoplasm] + phosphate [cytoplasm]

16. Cob(1)alamin transport via ABC system (CBL1abc), EC 3.6.3.33
   ATP [cytoplasm] + Cob(I)alamin [extracellular] + H2O [cytoplasm] => ADP [cytoplasm] + Cob(I)alamin [cytoplasm] + H+ [cytoplasm] + phosphate [cytoplasm]
   Genes: 525325.3.peg.1266

17. Cob(II)alamin transport via ABC system (CBL2abc)
   ATP [cytoplasm] + Cob(II)alamin [extracellular] + H2O [cytoplasm] => ADP [cytoplasm] + Cob(II)alamin [cytoplasm] + H+ [cytoplasm] + phosphate [cytoplasm]
   Genes: 525325.3.peg.1266

18. cadmium transport out via ABC system (CD2abc1), EC 3.6.3.3, 3.6.3.46
   ATP [cytoplasm] + Cadmium [cytoplasm] + H2O [cytoplasm] => ADP [cytoplasm] + Cadmium [extracellular] + H+ [cytoplasm] + phosphate [cytoplasm]
   Genes: (525325.3.peg.217 and 525325.3.peg.218) or 525325.3.peg.630

19. cadmium transport out via antiport, reversible (CD2t6r)
   Cadmium [cytoplasm] + H+ [extracellular] + potassium [extracellular] <=> Cadmium [extracellular] + H+ [cytoplasm] + potassium [cytoplasm]
   Genes: 525325.3.peg.84

20. potassium transport via uniport reversible (facilitated diffusion) (Kt1r)
   potassium [extracellular] <=> potassium [cytoplasm]

21. potassium proton antiporter irreversible (Kt3)
   H+ [extracellular] + potassium [cytoplasm] => H+ [cytoplasm] + potassium [extracellular]
   Genes: 525325.3.peg.1145 and 525325.3.peg.1146

22. Zinc transport out via antiport (ZN2t4)
   H+ [extracellular] + potassium [extracellular] + Zinc [cytoplasm] <=> H+ [cytoplasm] + potassium [cytoplasm] + Zinc [extracellular]
   Genes: 525325.3.peg.84

23. zinc transport via ABC system (ZNabc), EC 3.6.3.5
   ATP [cytoplasm] + H2O [cytoplasm] + Zinc [extracellular] => ADP [cytoplasm] + H+ [cytoplasm] + phosphate [cytoplasm] + Zinc [cytoplasm]
   Genes: 525325.3.peg.1522 and 525325.3.peg.1523 and 525325.3.peg.1524

24. CO2 Transporter via Diffusion (CO2t)
   CO2 [extracellular] <=> CO2 [cytoplasm]

25. cobalt transport in/out via permease (no H+) (COBALTt5)
   Co2+ [cytoplasm] <=> Co2+ [extracellular]
   Genes: 525325.3.peg.227

26. Crotono-betaine ABC transport (CTBTabc)
   ATP [cytoplasm] + crotonobetaine [extracellular] + H2O [cytoplasm] => ADP [cytoplasm] + crotonobetaine [cytoplasm] + H+ [cytoplasm] + phosphate [cytoplasm]
   Genes: 525325.3.peg.1051

27. diacetyl transport out via proton antiport (DACTt3)
   Diacetyl [cytoplasm] + H+ [extracellular] => Diacetyl [extracellular] + H+ [cytoplasm]

28. D-Alanine Transport via Proton Symport (DALAt2r)
   D-alanine [extracellular] + H+ [extracellular] <=> D-alanine [cytoplasm] + H+ [cytoplasm]
   Genes: 525325.3.peg.1333 or 525325.3.peg.1333 or 525325.3.peg.726 or 525325.3.peg.726

29. Dextrin uptake via ABC transporter (DEXTRINabc)
   ATP [cytoplasm] + Dextrin [extracellular] + H2O [cytoplasm] => ADP [cytoplasm] + Dextrin [cytoplasm] + H+ [cytoplasm] + phosphate [cytoplasm]

30. dpcoa[c] transporter (DPCOAti)
   Dephospho-CoA [extracellular] + 2 H+ [extracellular] => Dephospho-CoA [cytoplasm] + 2 H+ [cytoplasm]

31. Deoxyribose transport via ABC system (DRIBabc)
   ATP [cytoplasm] + 2-deoxy-D-ribose [extracellular] + H2O [cytoplasm] => ADP [cytoplasm] + 2-deoxy-D-ribose [cytoplasm] + H+ [cytoplasm] + phosphate [cytoplasm]
   Genes: 525325.3.peg.183

32. d_Serine transport via proton symport (DSERt2r)
   H+ [extracellular] + D-serine [extracellular] <=> H+ [cytoplasm] + D-serine [cytoplasm]
   Genes: 525325.3.peg.1333 or 525325.3.peg.726

33. D-Lactate Transport via Proton Symport (D_LACt2)
   H+ [extracellular] + D-lactate [extracellular] <=> H+ [cytoplasm] + D-lactate [cytoplasm]

34. ethanol reversible transport via proton symport (ETOHt2r)
   Ethanol [extracellular] + H+ [extracellular] <=> Ethanol [cytoplasm] + H+ [cytoplasm]

35. 5-fluorocytosine transport via Faciliated Diffusion (FCSNt)
   5-Fluorocytosine [extracellular] <=> 5-Fluorocytosine [cytoplasm]

36. iron (II) transport via ABC system (FE2abc)
   ATP [cytoplasm] + Fe2+ [extracellular] + H2O [cytoplasm] => ADP [cytoplasm] + Fe2+ [cytoplasm] + H+ [cytoplasm] + phosphate [cytoplasm]
   Genes: 525325.3.peg.1252

37. iron (III) transport via ABC system (FE3abc), EC 3.6.3.30
   ATP [cytoplasm] + Fe3+ [extracellular] + H2O [cytoplasm] => ADP [cytoplasm] + Fe3+ [cytoplasm] + H+ [cytoplasm] + phosphate [cytoplasm]

38. Folate Transport by ABCa11 (FOLABCCte)
   ATP [cytoplasm] + Folate [cytoplasm] + H2O [cytoplasm] => ADP [cytoplasm] + Folate [extracellular] + H+ [cytoplasm] + phosphate [cytoplasm]
   Genes: 525325.3.145_27.peg or 525325.3.146_27.peg

39. Folate secretion (FOLte)
   Folate [cytoplasm] => Folate [extracellular]

40. D-galactose transport via ABC system (GALabc), EC 3.6.3.17
   ATP [cytoplasm] + D-Galactose [extracellular] + H2O [cytoplasm] => ADP [cytoplasm] + D-Galactose [cytoplasm] + H+ [cytoplasm] + phosphate [cytoplasm]

41. Galactose Transport (Uniport) (GALt1r)
   D-Galactose [extracellular] <=> D-Galactose [cytoplasm]

42. D-Galactose Transport via Proton Symport (GALt2_2i)
   D-Galactose [extracellular] + 2 H+ [extracellular] => D-Galactose [cytoplasm] + 2 H+ [cytoplasm]
   Genes: 525325.3.peg.184

43. gbbtn[c] ABC transport (GBBTNabc)
   ATP [cytoplasm] + gamma-butyrobetaine [extracellular] + H2O [cytoplasm] => ADP [cytoplasm] + gamma-butyrobetaine [cytoplasm] + H+ [cytoplasm] + phosphate [cytoplasm]
   Genes: 525325.3.peg.1051

44. D-gluconate transport via proton symport, reversible (GLCNt2r)
   D-gluconate [extracellular] + H+ [extracellular] <=> D-gluconate [cytoplasm] + H+ [cytoplasm]
   Genes: 525325.3.peg.1302

45. D-glucose transport via ABC system (GLCabc), EC 3.6.3.17
   ATP [cytoplasm] + D-glucose [extracellular] + H2O [cytoplasm] => ADP [cytoplasm] + D-glucose [cytoplasm] + H+ [cytoplasm] + phosphate [cytoplasm]

46. D-glucose transport in via proton symport (GLCt2)
   D-glucose [extracellular] + H+ [extracellular] => D-glucose [cytoplasm] + H+ [cytoplasm]
   Genes: 525325.3.peg.184

47. L-glutamate transport via proton symport, reversible (GLUt2r)
   L-glutamate [extracellular] + H+ [extracellular] <=> L-glutamate [cytoplasm] + H+ [cytoplasm]
   Genes: 525325.3.peg.4

48. Glycine betaine transport via ABC system (GLYBabc)
   ATP [cytoplasm] + glycine betaine [extracellular] + H2O [cytoplasm] => ADP [cytoplasm] + glycine betaine [cytoplasm] + H+ [cytoplasm] + phosphate [cytoplasm]
   Genes: 525325.3.peg.1050 and 525325.3.peg.1051

49. glycerol-3-phosphate transport in via proton symport (GLYC3Pt)
   Glycerol 3-phosphate [extracellular] + H+ [extracellular] <=> Glycerol 3-phosphate [cytoplasm] + H+ [cytoplasm]
   Genes: 525325.3.peg.198

50. Glycerol Transport via Channel (GLYCt)
   Glycerol [cytoplasm] <=> Glycerol [extracellular]
   Genes: 525325.3.peg.192

51. Glycine Reversible Transport via Proton Symport (GLYt2r)
   Glycine [extracellular] + H+ [extracellular] <=> Glycine [cytoplasm] + H+ [cytoplasm]
   Genes: 525325.3.1333_7.peg or 525325.3.726_7.peg

52. H2O Transport via Diffusion (H2Ot)
   H2O [extracellular] <=> H2O [cytoplasm]

53. Mercury (Hg+2) ABC transporter (HG2abc)
   ATP [cytoplasm] + H2O [cytoplasm] + Hg2+ [cytoplasm] => ADP [cytoplasm] + H+ [cytoplasm] + Hg2+ [extracellular] + phosphate [cytoplasm]
   Genes: (525325.3.peg.217 and 525325.3.peg.218) or 525325.3.peg.630

54. Transport of L-Histidine by Y+ Transporter (HISCAT1)
   L-histidine [cytoplasm] <=> L-histidine [extracellular]
   Genes: 525325.3.1003_16.peg or 525325.3.820_16.peg

55. Hydroxymethylpyrimidine transport via ABC (HMPyrABC)
   4-Amino-5-hydroxymethyl-2-methylpyrimidine [extracellular] + ATP [cytoplasm] + H2O [cytoplasm] => 4-Amino-5-hydroxymethyl-2-methylpyrimidine [cytoplasm] + ADP [cytoplasm] + H+ [cytoplasm] + phosphate [cytoplasm]
   Genes: 525325.3.211_28.peg or 525325.3.212_29.peg or 525325.3.213_26.peg or 525325.3.99_26.peg

56. Hydroxymethylpyrimidine transport via proton symporter (HMPyrHsym)
   4-Amino-5-hydroxymethyl-2-methylpyrimidine [extracellular] + H+ [extracellular] => 4-Amino-5-hydroxymethyl-2-methylpyrimidine [cytoplasm] + H+ [cytoplasm]
   Genes: 525325.3.1096.peg

57. Hypoxanthine Transport (HYXNt)
   Hypoxanthine [extracellular] <=> Hypoxanthine [cytoplasm]
   Genes: 525325.3.peg.585

58. L isoleucine transport in via proton symport (ILEt2)
   H+ [extracellular] + L-isoleucine [extracellular] => H+ [cytoplasm] + L-isoleucine [cytoplasm]
   Genes: 525325.3.peg.1687 or 525325.3.peg.713

59. Transport of L-Isoleucine  via Diffusion (ILEtec)
   L-isoleucine [extracellular] <=> L-isoleucine [cytoplasm]
   Genes: 525325.3.1207_30.peg

60. Transport of L-Isoleucine  via Sodium Symport (ILEt4)
   L-isoleucine [extracellular] + Sodium [extracellular] => L-isoleucine [cytoplasm] + Sodium [cytoplasm]
   Genes: 525325.3.1687_27.peg or 525325.3.713_27.peg

61. Indole transport via proton symport, reversible (INDOLEt2r)
   H+ [extracellular] + Indole [extracellular] <=> H+ [cytoplasm] + Indole [cytoplasm]

62. Lactulose transport via proton symport (LACTLt)
   H+ [extracellular] + Lactulose [extracellular] <=> H+ [cytoplasm] + Lactulose [cytoplasm]

63. L-leucine reversible transport via proton symport (LEUt2r)
   H+ [extracellular] + L-leucine [extracellular] <=> H+ [cytoplasm] + L-leucine [cytoplasm]
   Genes: 525325.3.peg.1687 or 525325.3.peg.713

64. Transport of L-Leucine via Sodium Symport (LEUt4)
   L-leucine [extracellular] + Sodium [extracellular] => L-leucine [cytoplasm] + Sodium [cytoplasm]
   Genes: 525325.3.1687_27.peg or 525325.3.713_27.peg

65. L-Lactate Reversible Transport via Proton Symport (L_LACt2r)
   H+ [extracellular] + L-lactate [extracellular] <=> H+ [cytoplasm] + L-lactate [cytoplasm]

66. maltose transport via ABC system (MALTabc), EC 3.6.3.19
   ATP [cytoplasm] + H2O [cytoplasm] + Maltose [extracellular] => ADP [cytoplasm] + H+ [cytoplasm] + Maltose [cytoplasm] + phosphate [cytoplasm]

67. mannotriose transport via ABC transporter (MANTRabc)
   ATP [cytoplasm] + H2O [cytoplasm] + mannotriose (beta-1,4) [extracellular] => ADP [cytoplasm] + H+ [cytoplasm] + mannotriose (beta-1,4) [cytoplasm] + phosphate [cytoplasm]

68. D-mannose transport via PEP:Pyr PTS (MANpts)
   D-Mannose [extracellular] + Phosphoenolpyruvate [cytoplasm] => D-Mannose 6-phosphate [cytoplasm] + Pyruvate [cytoplasm]
   Genes: (525325.3.peg.1632 and 525325.3.peg.1633 and 525325.3.peg.185 and 525325.3.peg.846 and 525325.3.peg.847 and 525325.3.peg.848 and 525325.3.peg.849) or (525325.3.peg.1632 and 525325.3.peg.1633 and 525325.3.peg.846 and 525325.3.peg.847 and 525325.3.peg.848) or (525325.3.peg.1632 and 525325.3.peg.185 and 525325.3.peg.846 and 525325.3.peg.847 and 525325.3.peg.848)

69. melibiose transport via ABC system (import) (MELIBabc)
   ATP [cytoplasm] + H2O [cytoplasm] + Melibiose [extracellular] => ADP [cytoplasm] + H+ [cytoplasm] + Melibiose [cytoplasm] + phosphate [cytoplasm]

70. D-methionine transport via ABC system (METDabc)
   ATP [cytoplasm] + H2O [cytoplasm] + D-Methionine [extracellular] => ADP [cytoplasm] + H+ [cytoplasm] + D-Methionine [cytoplasm] + phosphate [cytoplasm]
   Genes: 525325.3.peg.1508 and 525325.3.peg.477 and 525325.3.peg.708 and 525325.3.peg.710

71. L-methionine S-oxide transport via ABC system (METSOX1abc)
   ATP [cytoplasm] + H2O [cytoplasm] + L-Methionine Sulfoxide [extracellular] => ADP [cytoplasm] + H+ [cytoplasm] + L-Methionine Sulfoxide [cytoplasm] + phosphate [cytoplasm]
   Genes: 525325.3.peg.1508 and 525325.3.peg.477 and 525325.3.peg.708 and 525325.3.peg.710

72. L-methionine R-oxide transport via ABC system (METSOX2abc)
   ATP [cytoplasm] + H2O [cytoplasm] + L-methionine-R-sulfoxide [extracellular] => ADP [cytoplasm] + H+ [cytoplasm] + L-methionine-R-sulfoxide [cytoplasm] + phosphate [cytoplasm]
   Genes: 525325.3.peg.1508 and 525325.3.peg.477 and 525325.3.peg.708 and 525325.3.peg.710

73. L-methionine transport via ABC system (METabc)
   ATP [cytoplasm] + H2O [cytoplasm] + L-methionine [extracellular] => ADP [cytoplasm] + H+ [cytoplasm] + L-methionine [cytoplasm] + phosphate [cytoplasm]
   Genes: 525325.3.477_25.peg or 525325.3.708_25.peg or 525325.3.709_23.peg

74. manganese transport in via proton symport (MNt2)
   H+ [extracellular] + Mn2+ [extracellular] => H+ [cytoplasm] + Mn2+ [cytoplasm]
   Genes: 525325.3.peg.638

75. Transport of Thf, Extracellular (MTHFTe)
   5-Methyltetrahydrofolate [cytoplasm] => 5-Methyltetrahydrofolate [extracellular]

76. Sodium Proton Antiporter (H:Na Is 1:1) (NAt3_1)
   H+ [extracellular] + Sodium [cytoplasm] <=> H+ [cytoplasm] + Sodium [extracellular]
   Genes: 525325.3.peg.209 or 525325.3.peg.209

77. Transport of Ammonium ion (NH4tb), EC 3.2.1.18
   Ammonium [extracellular] <=> Ammonium [cytoplasm]

78. nickel transport via ABC system (NIabc), EC 3.6.3.24
   ATP [cytoplasm] + H2O [cytoplasm] + nickel [extracellular] => ADP [cytoplasm] + H+ [cytoplasm] + nickel [cytoplasm] + phosphate [cytoplasm]
   Genes: 525325.3.peg.193

79. NMN permease (NMNP)
   NMN [extracellular] => NMN [cytoplasm]
   Genes: 525325.3.263_8.peg

80. nitrate transport in via proton symport (NO3t2)
   H+ [extracellular] + Nitrate [extracellular] => H+ [cytoplasm] + Nitrate [cytoplasm]
   Genes: 525325.3.peg.1271

81. nitrate transport in via nitrite antiport (NO3t7)
   Nitrite [cytoplasm] + Nitrate [extracellular] => Nitrite [extracellular] + Nitrate [cytoplasm]
   Genes: 525325.3.1271_11.peg

82. O2 Transport (Diffusion) (O2t)
   O2 [extracellular] <=> O2 [cytoplasm]

83. Lead (Pb+2) ABC transporter (PBt)
   ATP [cytoplasm] + H2O [cytoplasm] + Lead [cytoplasm] => ADP [cytoplasm] + H+ [cytoplasm] + Lead [extracellular] + phosphate [cytoplasm]
   Genes: (525325.3.peg.217 and 525325.3.peg.218) or 525325.3.peg.630

84. L-phenylalanine reversible transport via proton symport (PHEt2r)
   H+ [extracellular] + L-phenylalanine [extracellular] <=> H+ [cytoplasm] + L-phenylalanine [cytoplasm]

85. phosphate transport via ABC system (PIabc), EC 3.6.3.27
   ATP [cytoplasm] + H2O [cytoplasm] + phosphate [extracellular] => ADP [cytoplasm] + H+ [cytoplasm] + 2 phosphate [cytoplasm]
   Genes: (525325.3.peg.1157 and 525325.3.peg.1158 and 525325.3.peg.1470 and 525325.3.peg.1471 and 525325.3.peg.1472) or (525325.3.peg.1470 and 525325.3.peg.1471 and 525325.3.peg.1472 and 525325.3.peg.1473)

86. Pantothenate transport via ECF transporter (PNTOabc)
   ATP [cytoplasm] + H2O [cytoplasm] + (R)-Pantothenate [extracellular] => ADP [cytoplasm] + H+ [cytoplasm] + phosphate [cytoplasm] + (R)-Pantothenate [cytoplasm]

87. L-proline transport via ABC system (PROabc)
   ATP [cytoplasm] + H2O [cytoplasm] + L-proline [extracellular] => ADP [cytoplasm] + H+ [cytoplasm] + phosphate [cytoplasm] + L-proline [cytoplasm]
   Genes: 525325.3.peg.1050

88. Pyridoxine transport via ECF transporter (PYDXNabc)
   ATP [cytoplasm] + H2O [cytoplasm] + Pyridoxine [extracellular] => ADP [cytoplasm] + H+ [cytoplasm] + phosphate [cytoplasm] + Pyridoxine [cytoplasm]
   Genes: 525325.3.1063_18.peg

89. Transport of Pyridoxal (PYDXtr)
   Pyridoxal [extracellular] <=> Pyridoxal [cytoplasm]

90. raffinose transport via ABC system (import) (RAFFabc)
   ATP [cytoplasm] + H2O [cytoplasm] + Raffinose [extracellular] => ADP [cytoplasm] + H+ [cytoplasm] + phosphate [cytoplasm] + Raffinose [cytoplasm]

91. riboflavin transport in via proton symport reversible (RIBFLVt2r)
   H+ [extracellular] + Riboflavin [extracellular] <=> H+ [cytoplasm] + Riboflavin [cytoplasm]
   Genes: 525325.3.peg.1132

92. Riboflavin Transport (ATP Dependent) (RIBFLVt3)
   ATP [cytoplasm] + H2O [cytoplasm] + Riboflavin [extracellular] => ADP [cytoplasm] + H+ [cytoplasm] + phosphate [cytoplasm] + Riboflavin [cytoplasm]
   Genes: 525325.3.1132.peg

93. L-serine reversible transport via proton symport (SERt2r)
   H+ [extracellular] + L-serine [extracellular] <=> H+ [cytoplasm] + L-serine [cytoplasm]
   Genes: 525325.3.peg.1333 or 525325.3.peg.726

94. sulfate transport in via proton symport (SO4t2)
   H+ [extracellular] + sulfate [extracellular] <=> H+ [cytoplasm] + sulfate [cytoplasm]

95. stachyose transport via ABC system (import) (STYSabc)
   ATP [cytoplasm] + H2O [cytoplasm] + Stachyose [extracellular] => ADP [cytoplasm] + H+ [cytoplasm] + phosphate [cytoplasm] + Stachyose [cytoplasm]

96. succinate transport via proton symport (SUCCt2r)
   H+ [extracellular] + Succinate [extracellular] <=> H+ [cytoplasm] + Succinate [cytoplasm]

97. sucrose transport via PEP:Pyr PTS (SUCpts), EC 2.7.1.69
   Phosphoenolpyruvate [cytoplasm] + Sucrose [extracellular] => Pyruvate [cytoplasm] + Sucrose 6-phosphate [cytoplasm]
   Genes: (525325.3.peg.1632 and 525325.3.peg.1633 and 525325.3.peg.56) or (525325.3.peg.1632 and 525325.3.peg.185 and 525325.3.peg.56)

98. D-Tagatose transport via ABC system (TAGATabc)
   ATP [cytoplasm] + H2O [cytoplasm] + D-tagatose [extracellular] => ADP [cytoplasm] + H+ [cytoplasm] + phosphate [cytoplasm] + D-tagatose [cytoplasm]

99. Tetrahydrofolate secretion (THFte)
   5,6,7,8-Tetrahydrofolate [cytoplasm] => 5,6,7,8-Tetrahydrofolate [extracellular]

100. thiosulfate transport via ABC system (TSULabc), EC 3.6.3.25
   ATP [cytoplasm] + H2O [cytoplasm] + thiosulfate(2-) [extracellular] => ADP [cytoplasm] + H+ [cytoplasm] + phosphate [cytoplasm] + thiosulfate(2-) [cytoplasm]

101. L-tyrosine reversible transport via proton symport (TYRt2r)
   H+ [extracellular] + L-tyrosine [extracellular] <=> H+ [cytoplasm] + L-tyrosine [cytoplasm]

102. uracil transport in via proton symport (URAt2)
   H+ [extracellular] + uracil [extracellular] => H+ [cytoplasm] + uracil [cytoplasm]
   Genes: 525325.3.peg.881

103. L valine transport in via proton symport (VALt2)
   H+ [extracellular] + L-valine [extracellular] => H+ [cytoplasm] + L-valine [cytoplasm]
   Genes: 525325.3.peg.1687 or 525325.3.peg.713

104. L-Valine Transport via Diffusion (Extracellular to Cytosol) (VALtec)
   L-valine [extracellular] <=> L-valine [cytoplasm]
   Genes: 525325.3.1207_30.peg

105. L-Valine Transport in via Sodium Symport (VALt4)
   Sodium [extracellular] + L-valine [extracellular] => Sodium [cytoplasm] + L-valine [cytoplasm]
   Genes: 525325.3.1687_27.peg or 525325.3.713_27.peg

106. xanthine transport in via proton symport (XANt2r)
   H+ [extracellular] + Xanthine [extracellular] <=> H+ [cytoplasm] + Xanthine [cytoplasm]
   Genes: 525325.3.1323.peg or 525325.3.226.peg

107. Major Facilitator (Mfs) Tcdb:2.A.18.6.3 (r1144)
   L-glutamate [extracellular] + Sodium [extracellular] => L-glutamate [cytoplasm] + Sodium [cytoplasm]
   Genes: 525325.3.peg.4

108. Major Facilitator(MFS) TCDB:2.A.1.14.6 (r2137)
   Chloride [extracellular] <=> Chloride [cytoplasm]
   Genes: 525325.3.peg.946

109. 7-Aminoclonazepam transport, reversible, hypothetical reaction (t7ACZP)
   7-Aminoclonazepam [extracellular] <=> 7-Aminoclonazepam [cytoplasm]

110. 7-Amino Nitrozepam transport, reversible, hypothetical reaction (tANZP)
   7-Amino Nitrozepam [extracellular] <=> 7-Amino Nitrozepam [cytoplasm]

111. Chloramphenicol transport, reversible, hypothetical reaction (tCAP)
   Chloramphenicol [extracellular] <=> Chloramphenicol [cytoplasm]

112. Clonazepam transport, reversible, hypothetical reaction (tCZP)
   Clonazepam [extracellular] <=> Clonazepam [cytoplasm]

113. Nitrosochloramphenicol transport, reversible, hypothetical reaction (tNCAP)
   Nitrosochloramphenicol [extracellular] <=> Nitrosochloramphenicol [cytoplasm]

114. Nitrazepam transport, reversible, hypothetical reaction (tNZP)
   Nitrazepam, Benzalin, Neozepam [extracellular] <=> Nitrazepam, Benzalin, Neozepam [cytoplasm]

115. Copper transport via ABC system (Cuabc), EC 3.6.3.4
   ATP [cytoplasm] + Cu2+ [extracellular] + H2O [cytoplasm] => ADP [cytoplasm] + Cu2+ [cytoplasm] + H+ [cytoplasm] + phosphate [cytoplasm]
   Genes: (525325.3.peg.217 and 525325.3.peg.218) or 525325.3.peg.630

116. Copper export via ATPase (Cut1), EC 3.6.3, 3.6.3.4
   ATP [cytoplasm] + Cu2+ [cytoplasm] + H2O [cytoplasm] => ADP [cytoplasm] + Cu2+ [extracellular] + H+ [cytoplasm] + phosphate [cytoplasm]
   Genes: (525325.3.peg.217 and 525325.3.peg.218) or 525325.3.peg.630

117. magnesium transport via ABC system (MG2abc), EC 3.6.3.2
   ATP [cytoplasm] + H2O [cytoplasm] + magnesium [extracellular] => ADP [cytoplasm] + H+ [cytoplasm] + magnesium [cytoplasm] + phosphate [cytoplasm]

118. magnesium transport in/out via permease (no H+) (MGt5)
   magnesium [cytoplasm] <=> magnesium [extracellular]
   Genes: 525325.3.peg.227

119. D-ribose transport out via ABC system (RIBABCte)
   ATP [cytoplasm] + H2O [cytoplasm] + D-ribose [cytoplasm] => ADP [cytoplasm] + H+ [cytoplasm] + phosphate [cytoplasm] + D-ribose [extracellular]
   Genes: 525325.3.peg.183

120. D-ribose transport via ABC system (RIBabc), EC 3.6.3.17
   ATP [cytoplasm] + H2O [cytoplasm] + D-ribose [extracellular] => ADP [cytoplasm] + H+ [cytoplasm] + phosphate [cytoplasm] + D-ribose [cytoplasm]
   Genes: 525325.3.peg.183

Genes: 525325.3.726.peg, 525325.3.1333.peg, 525325.3.1319_30.peg, 525325.3.peg.1051, 525325.3.peg.974, 525325.3.772_16.peg, 525325.3.peg.1266, 525325.3.peg.217, 525325.3.peg.218, 525325.3.peg.630, 525325.3.peg.84, 525325.3.peg.227, 525325.3.peg.1333, 525325.3.peg.726, 525325.3.peg.183, 525325.3.peg.1252, 525325.3.145_27.peg, 525325.3.146_27.peg, 525325.3.peg.184, 525325.3.peg.1302, 525325.3.peg.4, 525325.3.peg.1050, 525325.3.peg.198, 525325.3.peg.192, 525325.3.1333_7.peg, 525325.3.726_7.peg, 525325.3.1003_16.peg, 525325.3.820_16.peg, 525325.3.211_28.peg, 525325.3.212_29.peg, 525325.3.213_26.peg, 525325.3.99_26.peg, 525325.3.1096.peg, 525325.3.peg.585, 525325.3.peg.1687, 525325.3.peg.713, 525325.3.1687_27.peg, 525325.3.713_27.peg, 525325.3.1207_30.peg, 525325.3.peg.1145, 525325.3.peg.1146, 525325.3.peg.1632, 525325.3.peg.1633, 525325.3.peg.185, 525325.3.peg.846, 525325.3.peg.847, 525325.3.peg.848, 525325.3.peg.849, 525325.3.peg.1508, 525325.3.peg.477, 525325.3.peg.708, 525325.3.peg.710, 525325.3.477_25.peg, 525325.3.708_25.peg, 525325.3.709_23.peg, 525325.3.peg.638, 525325.3.peg.209, 525325.3.peg.193, 525325.3.263_8.peg, 525325.3.peg.1271, 525325.3.1271_11.peg, 525325.3.peg.1157, 525325.3.peg.1158, 525325.3.peg.1470, 525325.3.peg.1471, 525325.3.peg.1472, 525325.3.peg.1473, 525325.3.1063_18.peg, 525325.3.peg.1132, 525325.3.1132.peg, 525325.3.peg.56, 525325.3.peg.881, 525325.3.1323.peg, 525325.3.226.peg, 525325.3.peg.1522, 525325.3.peg.1523, 525325.3.peg.1524, 525325.3.1080.peg, 525325.3.1178.peg, 525325.3.1711.peg, 525325.3.peg.946